Purine metabolism - Vibrio cholerae O27 10432-62
KEGG pathway vcz00230
Organism: Vibrio cholerae O27 10432-62 (Prokaryotes > Bacteria > other Gammaproteobacteria > Vibrio)
The steps and any description are KEGG's general ones. This genome's genes are matched to them by orthology.
Class: Metabolism > Nucleotide metabolism

De novo purine biosynthesis, PRPP + glutamine => IMP (module M00048, complete in this genome):
1) 5-Phospho-alpha-D-ribose 1-diphosphate + L-Glutamine => 5-Phosphoribosylamine. 5-Phosphoribosylamine + Diphosphate + L-Glutamate <=> L-Glutamine + 5-Phospho-alpha-D-ribose 1-diphosphate + H2O (R01072, EC 2.4.2.14). Catalysed by amidophosphoribosyltransferase: purF (VAB027_1689).
2) 5-Phosphoribosylamine => 5'-Phosphoribosylglycinamide. ATP + 5-Phosphoribosylamine + Glycine <=> ADP + Orthophosphate + 5'-Phosphoribosylglycinamide (R04144, EC 6.3.4.13). Catalysed by phosphoribosylamine---glycine ligase: purD (VAB027_3570).
3) 5'-Phosphoribosylglycinamide => 5'-Phosphoribosyl-N-formylglycinamide. 10-Formyltetrahydrofolate + 5'-Phosphoribosylglycinamide <=> Tetrahydrofolate + 5'-Phosphoribosyl-N-formylglycinamide (R04325, EC 2.1.2.2). Catalysed by phosphoribosylglycinamide formyltransferase 1: purN (VAB027_2870). Alternatively: Formate + ATP + 5'-Phosphoribosylglycinamide <=> ADP + Orthophosphate + 5'-Phosphoribosyl-N-formylglycinamide (R06974, EC 6.3.1.21). Catalysed by phosphoribosylglycinamide formyltransferase 2: purT (VAB027_1908).
4) 5'-Phosphoribosyl-N-formylglycinamide => 2-(Formamido)-N1-(5'-phosphoribosyl)acetamidine. ATP + 5'-Phosphoribosyl-N-formylglycinamide + L-Glutamine + H2O <=> ADP + Orthophosphate + 2-(Formamido)-N1-(5'-phosphoribosyl)acetamidine + L-Glutamate (R04463, EC 6.3.5.3). Catalysed by phosphoribosylformylglycinamidine synthase: purL (VAB027_1509).
5) 2-(Formamido)-N1-(5'-phosphoribosyl)acetamidine => Aminoimidazole ribotide. ATP + 2-(Formamido)-N1-(5'-phosphoribosyl)acetamidine <=> ADP + Orthophosphate + Aminoimidazole ribotide (R04208, EC 6.3.3.1). Catalysed by phosphoribosylformylglycinamidine cyclo-ligase: purM (VAB027_2869).
6) Aminoimidazole ribotide => 5-Carboxyamino-1-(5-phospho-D-ribosyl)imidazole. ATP + Aminoimidazole ribotide + HCO3- <=> ADP + Orthophosphate + 5-Carboxyamino-1-(5-phospho-D-ribosyl)imidazole (R07404, EC 6.3.4.18). Catalysed by 5-(carboxyamino)imidazole ribonucleotide synthase: purK (VAB027_39).
7) 5-Carboxyamino-1-(5-phospho-D-ribosyl)imidazole <=> 1-(5-Phospho-D-ribosyl)-5-amino-4-imidazolecarboxylate (R07405, EC 5.4.99.18). Catalysed by 5-(carboxyamino)imidazole ribonucleotide mutase: purE (VAB027_40).
8) 1-(5-Phospho-D-ribosyl)-5-amino-4-imidazolecarboxylate <=> 1-(5'-Phosphoribosyl)-5-amino-4-(N-succinocarboxamide)-imidazole. ATP + 1-(5-Phospho-D-ribosyl)-5-amino-4-imidazolecarboxylate + L-Aspartate <=> ADP + Orthophosphate + 1-(5'-Phosphoribosyl)-5-amino-4-(N-succinocarboxamide)-imidazole (R04591, EC 6.3.2.6). Catalysed by phosphoribosylaminoimidazole-succinocarboxamide synthase: purC (VAB027_1869).
9) 1-(5'-Phosphoribosyl)-5-amino-4-(N-succinocarboxamide)-imidazole <=> 1-(5'-Phosphoribosyl)-5-amino-4-imidazolecarboxamide. 1-(5'-Phosphoribosyl)-5-amino-4-(N-succinocarboxamide)-imidazole <=> Fumarate + 1-(5'-Phosphoribosyl)-5-amino-4-imidazolecarboxamide (R04559, EC 4.3.2.2). Catalysed by adenylosuccinate lyase: purB (VAB027_1807).
10) 1-(5'-Phosphoribosyl)-5-amino-4-imidazolecarboxamide => 1-(5'-Phosphoribosyl)-5-formamido-4-imidazolecarboxamide. 10-Formyltetrahydrofolate + 1-(5'-Phosphoribosyl)-5-amino-4-imidazolecarboxamide <=> Tetrahydrofolate + 1-(5'-Phosphoribosyl)-5-formamido-4-imidazolecarboxamide (R04560, EC 2.1.2.3). Catalysed by phosphoribosylaminoimidazolecarboxamide formyltransferase / IMP cyclohydrolase: purH (VAB027_3569).
11) 1-(5'-Phosphoribosyl)-5-formamido-4-imidazolecarboxamide <=> IMP. IMP + H2O <=> 1-(5'-Phosphoribosyl)-5-formamido-4-imidazolecarboxamide (R01127, EC 3.5.4.10). Catalysed by phosphoribosylaminoimidazolecarboxamide formyltransferase / IMP cyclohydrolase: purH.

Guanine ribonucleotide biosynthesis, IMP => GDP,GTP (module M00050, complete in this genome):
1) IMP => Xanthosine 5'-phosphate. IMP + NAD+ + H2O <=> Xanthosine 5'-phosphate + NADH + H+ (R01130, EC 1.1.1.205). Catalysed by IMP dehydrogenase: guaB (VAB027_1423).
2) Xanthosine 5'-phosphate => GMP. ATP + Xanthosine 5'-phosphate + Ammonia <=> AMP + Diphosphate + GMP (R01230, EC 6.3.5.2). Catalysed by GMP synthase (glutamine-hydrolysing): guaA (VAB027_1424). Alternatively: ATP + Xanthosine 5'-phosphate + L-Glutamine + H2O <=> AMP + Diphosphate + GMP + L-Glutamate (R01231, EC 6.3.5.2). Catalysed by GMP synthase (glutamine-hydrolysing): guaA.
3) GMP <=> GDP. ATP + GMP <=> ADP + GDP (R00332, EC 2.7.4.8). Catalysed by guanylate kinase: gmk (VAB027_186).
4) GDP <=> GTP. ATP + GDP <=> ADP + GTP (R00330, EC 2.7.4.6). Catalysed by nucleoside-diphosphate kinase: VAB027_1412.

Adenine ribonucleotide biosynthesis, IMP => ADP,ATP (module M00049, complete in this genome):
1) IMP => N6-(1,2-Dicarboxyethyl)-AMP. GTP + IMP + L-Aspartate <=> GDP + Orthophosphate + N6-(1,2-Dicarboxyethyl)-AMP (R01135, EC 6.3.4.4). Catalysed by adenylosuccinate synthase: purA (VAB027_1267).
2) N6-(1,2-Dicarboxyethyl)-AMP => AMP. N6-(1,2-Dicarboxyethyl)-AMP <=> Fumarate + AMP (R01083, EC 4.3.2.2). Catalysed by adenylosuccinate lyase: purB.
3) AMP <=> ADP. ATP + AMP <=> 2 ADP (R00127, EC 2.7.4.3). Catalysed by adenylate kinase: VAB027_1673.
4) ADP <=> ATP. ATP + NDP <=> ADP + Nucleoside triphosphate (R00331, EC 2.7.4.6). Catalysed by nucleoside-diphosphate kinase: VAB027_1412.

Deoxyribonucleotide biosynthesis, ADP/GDP/CDP/UDP => dATP/dGTP/dCTP/dUTP (module M00053, complete in this genome):
1) ADP => dADP. dADP + Thioredoxin disulfide + H2O <=> Thioredoxin + ADP (R02017, EC 1.17.4.1). Catalysed by ribonucleoside-diphosphate reductase alpha chain: VAB027_1932; ribonucleoside-diphosphate reductase beta chain: VAB027_1931.
2) dADP <=> dATP. ATP + dADP <=> ADP + dATP (R01137, EC 2.7.4.6). Catalysed by nucleoside-diphosphate kinase: VAB027_1412.
3) New starting compound: GDP => dGDP. dGDP + Thioredoxin disulfide + H2O <=> GDP + Thioredoxin (R02019, EC 1.17.4.1). Catalysed by ribonucleoside-diphosphate reductase alpha chain: VAB027_1932; ribonucleoside-diphosphate reductase beta chain: VAB027_1931.
4) dGDP <=> dGTP. ATP + dGDP <=> ADP + dGTP (R01857, EC 2.7.4.6). Catalysed by nucleoside-diphosphate kinase: VAB027_1412.
5) New starting compound: CDP => dCDP. dCDP + Thioredoxin disulfide + H2O <=> Thioredoxin + CDP (R02024, EC 1.17.4.1). Catalysed by ribonucleoside-diphosphate reductase alpha chain: VAB027_1932; ribonucleoside-diphosphate reductase beta chain: VAB027_1931.
6) dCDP => dCTP. ATP + dCDP <=> ADP + dCTP (R02326, EC 2.7.4.6). Catalysed by nucleoside-diphosphate kinase: VAB027_1412.
7) New starting compound: UDP => dUDP. dUDP + Thioredoxin disulfide + H2O <=> Thioredoxin + UDP (R02018, EC 1.17.4.1). Catalysed by ribonucleoside-diphosphate reductase alpha chain: VAB027_1932; ribonucleoside-diphosphate reductase beta chain: VAB027_1931.
8) dUDP => dUTP. ATP + dUDP <=> ADP + dUTP (R02331, EC 2.7.4.6). Catalysed by nucleoside-diphosphate kinase: VAB027_1412.

Adenine ribonucleotide degradation, AMP => Urate (module M00958, partly present):
1) AMP => IMP. Reaction R00181. No gene is listed for this step.
2) IMP => Inosine. IMP + H2O <=> Inosine + Orthophosphate (R01126, EC 3.1.3.5). Catalysed by 5'-nucleotidase: VAB027_616, VAB027_671; 5'/3'-nucleotidase: surE (VAB027_3318); 5'-nucleotidase / UDP-sugar diphosphatase: VAB027_2800.
3) From the substrate of step 1: AMP => Adenosine. AMP + H2O <=> Adenosine + Orthophosphate (R00183, EC 3.1.3.5). Catalysed by 5'-nucleotidase: VAB027_616, VAB027_671; 5'/3'-nucleotidase: surE; 5'-nucleotidase / UDP-sugar diphosphatase: VAB027_2800.
4) Adenosine => Inosine. Adenosine + H2O <=> Inosine + Ammonia (R01560, EC 3.5.4.4). Catalysed by adenosine deaminase: add (VAB027_143); purine-nucleoside/S-methyl-5'-thioadenosine phosphorylase / adenosine deaminase: VAB027_3125.
5) Inosine <=> Hypoxanthine. Inosine + Orthophosphate <=> Hypoxanthine + alpha-D-Ribose 1-phosphate (R01863, EC 2.4.2.1). Catalysed by purine-nucleoside phosphorylase: deoD (VAB027_2978), deoD (VAB027_970); purine-nucleoside/S-methyl-5'-thioadenosine phosphorylase / adenosine deaminase: VAB027_3125; purine/pyrimidine-nucleoside phosphorylase: VAB027_1157.
6) Hypoxanthine => Xanthine. Reaction R01768 or R01769. No gene is listed for this step.
7) Xanthine => Urate. Reaction R02103 or R02107. No gene is listed for this step.

Guanine ribonucleotide degradation, GMP => Urate (module M00959, partly present):
1) GMP => Guanosine. GMP + H2O <=> Guanosine + Orthophosphate (R01227, EC 3.1.3.5). Catalysed by 5'-nucleotidase: VAB027_616, VAB027_671; 5'/3'-nucleotidase: surE; 5'-nucleotidase / UDP-sugar diphosphatase: VAB027_2800.
2) Guanosine <=> Guanine. Guanosine + Orthophosphate <=> Guanine + alpha-D-Ribose 1-phosphate (R02147, EC 2.4.2.1). Catalysed by purine-nucleoside phosphorylase: deoD; purine-nucleoside/S-methyl-5'-thioadenosine phosphorylase / adenosine deaminase: VAB027_3125; purine/pyrimidine-nucleoside phosphorylase: VAB027_1157.
3) Guanine => Xanthine. Reaction R01676. No gene is listed for this step.
4) Xanthine => Urate. Reaction R02103 or R02107. No gene is listed for this step.

Further reactions:
- 5-Hydroxyisourate => 5-Hydroxy-2-oxo-4-ureido-2,5-dihydro-1H-imidazole-5-carboxylate. 5-Hydroxyisourate + H2O <=> 5-Hydroxy-2-oxo-4-ureido-2,5-dihydro-1H-imidazole-5-carboxylate (R06601, EC 3.5.2.17). Catalysed by 5-hydroxyisourate hydrolase: uraH (VAB027_1253).
- D-Ribose 5-phosphate => 5-Phospho-alpha-D-ribose 1-diphosphate. ATP + D-Ribose 5-phosphate <=> AMP + 5-Phospho-alpha-D-ribose 1-diphosphate (R01049, EC 2.7.6.1). Catalysed by ribose-phosphate pyrophosphokinase: prs (VAB027_2809).
- 1-(5'-Phosphoribosyl)-5-amino-4-imidazolecarboxamide <=> 5-Amino-4-imidazolecarboxyamide. 1-(5'-Phosphoribosyl)-5-amino-4-imidazolecarboxamide + Diphosphate <=> 5-Amino-4-imidazolecarboxyamide + 5-Phospho-alpha-D-ribose 1-diphosphate (R04378, EC 2.4.2.7). Catalysed by adenine phosphoribosyltransferase: apt (VAB027_1734).
- AMP => Adenine. AMP + H2O <=> Adenine + D-Ribose 5-phosphate (R00182, EC 3.2.2.4). Catalysed by pyrimidine/purine-5'-nucleotide nucleosidase: VAB027_1535.
- Hypoxanthine => IMP. IMP + Diphosphate <=> Hypoxanthine + 5-Phospho-alpha-D-ribose 1-diphosphate (R01132, EC 2.4.2.8). Catalysed by hypoxanthine phosphoribosyltransferase: hpt (VAB027_3260).
- Adenine <=> Deoxyadenosine. Deoxyadenosine + Orthophosphate <=> Adenine + 2-Deoxy-D-ribose 1-phosphate (R02557, EC 2.4.2.1). Catalysed by purine-nucleoside phosphorylase: deoD.
- dAMP <=> dADP. ATP + dAMP <=> ADP + dADP (R01547, EC 2.7.4.3). Catalysed by adenylate kinase: VAB027_1673.
- dAMP <=> Deoxyadenosine. dAMP + H2O <=> Deoxyadenosine + Orthophosphate (R02088, EC 3.1.3.5, 3.1.3.89). Catalysed by 5'-nucleotidase: VAB027_616, VAB027_671; 5'/3'-nucleotidase: surE; 5'-deoxynucleotidase: VAB027_2614; 5'-nucleotidase / UDP-sugar diphosphatase: VAB027_2800.
- Deoxyadenosine => Deoxyinosine. Deoxyadenosine + H2O <=> Deoxyinosine + Ammonia (R02556, EC 3.5.4.4). Catalysed by adenosine deaminase: add.
- Deoxyinosine <=> Hypoxanthine. Deoxyinosine + Orthophosphate <=> Hypoxanthine + 2-Deoxy-D-ribose 1-phosphate (R02748, EC 2.4.2.1). Catalysed by purine-nucleoside phosphorylase: deoD.
- AMP <=> Adenine. AMP + Diphosphate <=> Adenine + 5-Phospho-alpha-D-ribose 1-diphosphate (R00190, EC 2.4.2.7). Catalysed by adenine phosphoribosyltransferase: apt.
- Inosine <=> IMP. ATP + Inosine <=> ADP + IMP (R01131, EC 2.7.1.73). Catalysed by inosine kinase: VAB027_382, VAB027_1810.
- Adenosine <=> Adenine. Adenosine + Orthophosphate <=> Adenine + alpha-D-Ribose 1-phosphate (R01561, EC 2.4.2.1). Catalysed by purine-nucleoside phosphorylase: deoD; purine-nucleoside/S-methyl-5'-thioadenosine phosphorylase / adenosine deaminase: VAB027_3125; purine/pyrimidine-nucleoside phosphorylase: VAB027_1157.
- Xanthine => Xanthosine 5'-phosphate. Xanthosine 5'-phosphate + Diphosphate <=> Xanthine + 5-Phospho-alpha-D-ribose 1-diphosphate (R02142, EC 2.4.2.22, 2.4.2.8). Catalysed by hypoxanthine phosphoribosyltransferase: hpt; xanthine phosphoribosyltransferase: VAB027_2917.
- Xanthosine 5'-phosphate => Xanthosine. Xanthosine 5'-phosphate + H2O <=> Xanthosine + Orthophosphate (R02719, EC 3.1.3.5). Catalysed by 5'-nucleotidase: VAB027_616, VAB027_671; 5'/3'-nucleotidase: surE; 5'-nucleotidase / UDP-sugar diphosphatase: VAB027_2800.
- Xanthosine <=> Xanthine. Xanthosine + Orthophosphate <=> Xanthine + alpha-D-Ribose 1-phosphate (R02297, EC 2.4.2.1). Catalysed by purine-nucleoside phosphorylase: deoD; purine/pyrimidine-nucleoside phosphorylase: VAB027_1157.
- Oxamate => Oxalate + Ammonia. Oxamate + H2O <=> Oxalate + Ammonia (R11617, EC 3.5.1.126). Catalysed by oxamate amidohydrolase: VAB027_605.
- P1,P4-Bis(5'-adenosyl)tetraphosphate => ADP. P1,P4-Bis(5'-adenosyl)tetraphosphate + H2O <=> 2 ADP (R00125, EC 3.6.1.41). Catalysed by bis(5'-nucleosyl)-tetraphosphatase (symmetrical): apaH (VAB027_3390).
- ATP => AMP. ATP + H2O <=> AMP + Diphosphate (R00087, EC 3.6.1.9). Catalysed by nucleoside triphosphate diphosphatase: VAB027_3076.
- ATP => 3',5'-Cyclic AMP. ATP <=> 3',5'-Cyclic AMP + Diphosphate (R00089, EC 4.6.1.1). Catalysed by adenylate cyclase, class 1: VAB027_105.
- 3',5'-Cyclic AMP => AMP. 3',5'-Cyclic AMP + H2O <=> AMP (R00191, EC 3.1.4.53). Catalysed by 3',5'-cyclic-AMP phosphodiesterase: VAB027_3059.
- ATP => dATP. ATP + Formate <=> dATP + CO2 + H2O (R11634, EC 1.1.98.6). Catalysed by ribonucleoside-triphosphate reductase (formate): nrdD (VAB027_647).
- GMP => IMP. IMP + Ammonia + NADP+ <=> GMP + NADPH + H+ (R01134, EC 1.7.1.7). Catalysed by GMP reductase: guaC (VAB027_843).
- GMP <=> Guanosine. ATP + Guanosine <=> ADP + GMP (R01228, EC 2.7.1.73). Catalysed by inosine kinase: VAB027_382, VAB027_1810.
- Guanine => GMP. GMP + Diphosphate <=> Guanine + 5-Phospho-alpha-D-ribose 1-diphosphate (R01229, EC 2.4.2.22, 2.4.2.8). Catalysed by hypoxanthine phosphoribosyltransferase: hpt; xanthine phosphoribosyltransferase: VAB027_2917.
- dGTP => dGMP. dGTP + H2O <=> dGMP + Diphosphate (R01855, EC 3.6.1.-). Catalysed by XTP/dITP diphosphohydrolase: rdgB (VAB027_3367).
- dGMP <=> Deoxyguanosine. dGMP + H2O <=> Deoxyguanosine + Orthophosphate (R01968, EC 3.1.3.5, 3.1.3.89). Catalysed by 5'-nucleotidase: VAB027_616, VAB027_671; 5'/3'-nucleotidase: surE; 5'-deoxynucleotidase: VAB027_2614; 5'-nucleotidase / UDP-sugar diphosphatase: VAB027_2800.
- dGMP <=> dGDP. ATP + dGMP <=> ADP + dGDP (R02090, EC 2.7.4.8). Catalysed by guanylate kinase: gmk.
- N6-Succino-2-amino-2'-deoxyadenylate => dZMP. N6-Succino-2-amino-2'-deoxyadenylate <=> dZMP + Fumarate (R12851, EC 4.3.2.2). Catalysed by adenylosuccinate lyase: purB.
- dZMP => dZDP. dZMP + ATP <=> dZDP + ADP (R12852, EC 2.7.4.8). Catalysed by guanylate kinase: gmk.
- dZDP => dZTP. dZDP + ATP <=> dZTP + ADP (R12853, EC 2.7.4.6). Catalysed by nucleoside-diphosphate kinase: VAB027_1412.
- Deoxyguanosine <=> Guanine. Deoxyguanosine + Orthophosphate <=> Guanine + 2-Deoxy-D-ribose 1-phosphate (R01969, EC 2.4.2.1). Catalysed by purine-nucleoside phosphorylase: deoD.
- dGTP => Deoxyguanosine. dGTP + H2O <=> Deoxyguanosine + Triphosphate (R01856, EC 3.1.5.1). Catalysed by dGTPase: dgt (VAB027_2616).
- GTP => GMP. GTP + H2O <=> GMP + Diphosphate (R00426, EC 3.6.1.9). Catalysed by nucleoside triphosphate diphosphatase: VAB027_3076.
- GTP => Guanosine 3'-diphosphate 5'-triphosphate. ATP + GTP <=> AMP + Guanosine 3'-diphosphate 5'-triphosphate (R00429, EC 2.7.6.5). Catalysed by GTP pyrophosphokinase: VAB027_3077; GTP diphosphokinase / guanosine-3',5'-bis(diphosphate) 3'-diphosphatase: spoT (VAB027_184).
- Guanosine 3'-diphosphate 5'-triphosphate <=> Guanosine 3',5'-bis(diphosphate). Guanosine 3'-diphosphate 5'-triphosphate + H2O <=> Guanosine 3',5'-bis(diphosphate) + Orthophosphate (R03409, EC 3.6.1.11, 3.6.1.40). Catalysed by exopolyphosphatase / guanosine-5'-triphosphate,3'-diphosphate pyrophosphatase: VAB027_1383, VAB027_3543.
- Guanosine 3',5'-bis(diphosphate) <=> GDP. Guanosine 3',5'-bis(diphosphate) + H2O <=> GDP + Diphosphate (R00336, EC 3.1.7.2). Catalysed by GTP diphosphokinase / guanosine-3',5'-bis(diphosphate) 3'-diphosphatase: spoT.
- GTP => 3',5'-Cyclic GMP. GTP <=> 3',5'-Cyclic GMP + Diphosphate (R00434, EC 4.6.1.1). Catalysed by adenylate cyclase, class 1: VAB027_105.
- GTP => dGTP. GTP + Formate <=> dGTP + CO2 + H2O (R11633, EC 1.1.98.6). Catalysed by ribonucleoside-triphosphate reductase (formate): nrdD.
- ITP => IDP. ITP + H2O <=> IDP + Orthophosphate (R00719, EC 3.6.1.73). Catalysed by inosine/xanthosine triphosphatase: VAB027_3147.
- IDP <=> ITP. ATP + IDP <=> ADP + ITP (R00722, EC 2.7.4.6). Catalysed by nucleoside-diphosphate kinase: VAB027_1412.
- ITP => IMP. ITP + H2O <=> IMP + Diphosphate (R00720, EC 3.6.1.66). Catalysed by XTP/dITP diphosphohydrolase: rdgB; nucleoside triphosphate diphosphatase: VAB027_3076.
- ADP-ribose => D-Ribose 5-phosphate. ADP-ribose + H2O <=> AMP + D-Ribose 5-phosphate (R01054, EC 3.6.1.13, 3.6.1.-). Catalysed by ADP-ribose diphosphatase: VAB027_3061, VAB027_412; ADP compounds hydrolase: VAB027_172.
- alpha-D-Ribose 1-phosphate <=> D-Ribose 5-phosphate (R01057, EC 5.4.2.2, 5.4.2.7). Catalysed by phosphoglucomutase: pgm (VAB027_2731); phosphopentomutase: deoB (VAB027_2979).
- XTP => Xanthosine 5'-phosphate. XTP + H2O <=> Xanthosine 5'-phosphate + Diphosphate (R02720, EC 3.6.1.66). Catalysed by XTP/dITP diphosphohydrolase: rdgB.
- dIDP <=> dITP. ATP + dIDP <=> ADP + dITP (R03530, EC 2.7.4.6). Catalysed by nucleoside-diphosphate kinase: VAB027_1412.
- dITP => 2'-Deoxyinosine 5'-phosphate. dITP + H2O <=> 2'-Deoxyinosine 5'-phosphate + Diphosphate (R03531, EC 3.6.1.66). Catalysed by XTP/dITP diphosphohydrolase: rdgB.
- 2',3'-Cyclic AMP => 3'-AMP. 2',3'-Cyclic AMP + H2O <=> 3'-AMP (R03537, EC 3.1.4.16). Catalysed by 2',3'-cyclic-nucleotide 2'-phosphodiesterase / 3'-nucleotidase: VAB027_3041, cpdB (VAB027_1307).
- 3'-AMP => Adenosine. 3'-AMP + H2O <=> Adenosine + Orthophosphate (R01562, EC 3.1.3.6). Catalysed by 2',3'-cyclic-nucleotide 2'-phosphodiesterase / 3'-nucleotidase: VAB027_3041, cpdB; 5'/3'-nucleotidase: surE.
- 2',3'-Cyclic GMP => Guanosine 3'-phosphate. 2',3'-Cyclic GMP + H2O <=> Guanosine 3'-phosphate (R05135, EC 3.1.4.16). Catalysed by 2',3'-cyclic-nucleotide 2'-phosphodiesterase / 3'-nucleotidase: VAB027_3041, cpdB.
- Guanosine 3'-phosphate => Guanosine. Guanosine 3'-phosphate + H2O <=> Guanosine + Orthophosphate (R02148, EC 3.1.3.6). Catalysed by 2',3'-cyclic-nucleotide 2'-phosphodiesterase / 3'-nucleotidase: VAB027_3041, cpdB; 5'/3'-nucleotidase: surE.
- Sulfate => Adenylyl sulfate. ATP + Sulfate <=> Diphosphate + Adenylyl sulfate (R00529, EC 2.7.7.4). Catalysed by sulfate adenylyltransferase subunit 1: cysN (VAB027_1310); sulfate adenylyltransferase subunit 2: cysD (VAB027_1309).
- Adenylyl sulfate => 3'-Phosphoadenylyl sulfate. ATP + Adenylyl sulfate <=> ADP + 3'-Phosphoadenylyl sulfate (R00509, EC 2.7.1.25). Catalysed by adenylylsulfate kinase: cysC (VAB027_1311).

Modules complete in this genome:
- De novo purine biosynthesis, PRPP + glutamine => IMP (M00048)
- Adenine ribonucleotide biosynthesis, IMP => ADP,ATP (M00049)
- Guanine ribonucleotide biosynthesis, IMP => GDP,GTP (M00050)
- Deoxyribonucleotide biosynthesis, ADP/GDP/CDP/UDP => dATP/dGTP/dCTP/dUTP (M00053)
- PRPP biosynthesis, ribose-5P => PRPP (M00005)
